One subsystem of AU3 (SystemsBioinformatics/pub-data), a genome-scale metabolic model of Lactiplantibacillus plantarum WCFS1: 32 reactions and 26 genes.

reaction | equation | compartment | EC | gene rule | PMID
D-Glyceraldehyde dehydrogenase | NAD+ + H2O + D-Glyceraldehyde <-> NADH + (R)-Glycerate + 2 H+ | cytosol | 1.2.1.3 | (lp_0047) or (lp_3092) | -
Glycerate kinase | (R)-Glycerate + ATP C10H12N5O13P3 -> H+ + ADP C10H12N5O10P2 + 3-Phospho-D-glycerate | cytosol | 2.7.1.31 | lp_3266 | -
Glycerate kinase | (R)-Glycerate + ATP C10H12N5O13P3 -> D-Glycerate 2-phosphate + ADP C10H12N5O10P2 + H+ | cytosol | 2.7.1.165, 2.7.1.31 | lp_3266 | -
Alcohol dehydrogenase Propanal | Propanal + NADH + H+ <-> 1-Propanol + NAD+ | cytosol | 1.1.1.1, 1.1.1.2, 1.1.1.202 | lp_3051 | -
A-galactosidase (melibiose) | Melibiose C12H22O11 + H2O -> D-Galactose + D-Glucose | cytosol | 3.2.1.22 | (lp_3485) or (lp_3534) or (lp_0025) or (lp_2757) | -
Raffinose galactohydrolase | H2O + Raffinose C18H32O16 <-> Sucrose C12H22O11 + D-Galactose | cytosol | 3.2.1, 3.2.1.22 | lp_3485 | -
STACHGALACT | Stachyose + H2O <-> Raffinose C18H32O16 + D-Galactose | cytosol | 3.2.1.22, 3.2.1.26 | lp_3485 | -
1-tetradec-7-enoyl-sn-glycerol 3-phosphate O-acyltransferase (n-C14:1) | 1-tetradec-7-enoyl-sn-glycerol 3-phosphate + Cis-tetradec-7-enoyl-[acyl-carrier protein] (n-C14:1) -> Acyl carrier protein + 1,2-ditetradec-7-enoyl-sn-glycerol 3-phosphate | cytosol | 2.3.1.51 | lp_2060 | -
N4 AcetylaminobutanalNAD oxidoreductase | NAD+ + N4 Acetylaminobutanal C6H11NO2 + H2O -> 4 Acetamidobutanoate C6H10NO3 + 2 H+ + NADH | cytosol | 1.2.1.3 | lp_0047 | -
Alcohol dehydrogenase  glycerol  NADP | D-Glyceraldehyde + H+ + NADPH <-> NADP+ + Glycerol | cytosol | 1.1.1.2, 1.1.1.21, 1.1.1.372 | lp_2890 | -
Alcohol dehydrogenase (glycerol) | NADH + D-Glyceraldehyde + H+ <-> Glycerol + NAD+ | cytosol | 1.1.1.21, 1.1.1.72 | (lp_0329 and lp_3051) or (lp_3051 and lp_3662) or (lp_2873) or (lp_3054) | -
Glycerol kinase | ATP C10H12N5O13P3 + Glycerol -> Glycerol 3-phosphate + ADP C10H12N5O10P2 + H+ | cytosol | 2.7.1.30 | (lp_0370) or (lp_0834) | -
Glycerol-3-phosphate acyltransferase (C16:0) | Glycerol 3-phosphate + Palmitoyl-ACP (n-C16:0ACP) -> 1-hexadecanoyl-sn-glycerol 3-phosphate + Acyl carrier protein | cytosol | 2.3.1.15 | lp_1842 and lp_1628 | -
1-hexadecanoyl-sn-glycerol 3-phosphate O-acyltransferase (n-C16:0) | Palmitoyl-ACP (n-C16:0ACP) + 1-hexadecanoyl-sn-glycerol 3-phosphate -> Acyl carrier protein + 1,2-dihexadecanoyl-sn-glycerol 3-phosphate | cytosol | 2.3.1.51 | lp_2060 | -
Glycerol-3-phosphate acyltransferase (C16:1) | Glycerol 3-phosphate + Cis-hexadec-9-enoyl-[acyl-carrier protein] (n-C16:1) -> 1-hexadec-9-enoyl-sn-glycerol 3-phosphate + Acyl carrier protein | cytosol | 2.3.1.15 | lp_1842 and lp_1628 | -
1-hexadec-7-enoyl-sn-glycerol 3-phosphate O-acyltransferase (n-C16:1) | Cis-hexadec-9-enoyl-[acyl-carrier protein] (n-C16:1) + 1-hexadec-9-enoyl-sn-glycerol 3-phosphate -> Acyl carrier protein + 1,2-dihexadec-9-enoyl-sn-glycerol 3-phosphate | cytosol | 2.3.1.51 | lp_2060 | -
Glycerol-3-phosphate acyltransferase (C14:0) | Myristoyl-ACP (n-C14:0ACP) + Glycerol 3-phosphate -> 1-tetradecanoyl-sn-glycerol 3-phosphate + Acyl carrier protein | cytosol | 2.3.1.15 | lp_1628 | -
1-tetradecanoyl-sn-glycerol 3-phosphate O-acyltransferase (n-C14:0) | 1-tetradecanoyl-sn-glycerol 3-phosphate + Myristoyl-ACP (n-C14:0ACP) -> Acyl carrier protein + 1,2-ditetradecanoyl-sn-glycerol 3-phosphate | cytosol | 2.3.1.51 | lp_2060 | -
Glycerol-3-phosphate acyltransferase (C12:0) | Dodecanoyl-ACP (n-C12:0ACP) + Glycerol 3-phosphate -> 1-dodecanoyl-sn-glycerol 3-phosphate + Acyl carrier protein | cytosol | 2.3.1.15 | lp_1628 | -
1-tetradecanoyl-sn-glycerol 3-phosphate O-acyltransferase (n-C12:0) | 1-dodecanoyl-sn-glycerol 3-phosphate + Dodecanoyl-ACP (n-C12:0ACP) -> Acyl carrier protein + 1,2-didodecanoyl-sn-glycerol 3-phosphate | cytosol | 2.3.1.51 | lp_2060 | -
Glycerol-3-phosphatase | Glycerol 3-phosphate + H2O -> Glycerol + Phosphate | cytosol | 3.1.3.2, 3.1.3.21 | (lp_0395) or (lp_2913) or (lp_2235) | -
Glycerol-3-phosphate acyltransferase (C18:0) | Glycerol 3-phosphate + Octadecanoyl-ACP (n-C18:0ACP) -> Acyl carrier protein + 1-octadecanoyl-sn-glycerol 3-phosphate | cytosol | 2.3.1.15 | (lp_1842) or (lp_1628) | -
1-octadecanoyl-sn-glycerol 3-phosphate O-acyltransferase (n-C18:0) | 1-octadecanoyl-sn-glycerol 3-phosphate + Octadecanoyl-ACP (n-C18:0ACP) -> 1,2-dioctadecanoyl-sn-glycerol 3-phosphate + Acyl carrier protein | cytosol | 2.3.1.51 | lp_2060 | -
Glycerol-3-phosphate acyltransferase (C18:1) | Cis-octadec-11-enoyl-[acyl-carrier protein] (n-C18:1) + Glycerol 3-phosphate -> Acyl carrier protein + 1-octadec-11-enoyl-sn-glycerol 3-phosphate | cytosol | 2.3.1.15 | (lp_1842) or (lp_1628) | -
1-octadec-7-enoyl-sn-glycerol 3-phosphate O-acyltransferase (n-C18:1) | 1-octadec-11-enoyl-sn-glycerol 3-phosphate + Cis-octadec-11-enoyl-[acyl-carrier protein] (n-C18:1) -> Acyl carrier protein + 1,2-dioctadec-11-enoyl-sn-glycerol 3-phosphate | cytosol | 2.3.1.51 | lp_2060 | -
Diacylglycerol kinase (n-C16:0) | ATP C10H12N5O13P3 + 1,2-Diacyl-sn-glycerol (dihexadecanoyl, n-C16:0) -> ADP C10H12N5O10P2 + 1,2-dihexadecanoyl-sn-glycerol 3-phosphate + H+ | cytosol | 2.7.1.107 | (lp_1968) or (lp_1150) | -
Arabinose reductase | L-Arabinose + NADPH + H+ -> L Arabinitol C5H12O5 + NADP+ | cytosol | 1.1.1.2, 1.1.1.21 | lp_3403 | -
1,3-propanediol dehydrogenase | 3-Hydroxypropanal + NADH + H+ <-> NAD+ + 1,3-Propanediol | cytosol | 1.1.1.202 | lp_3051 | -
Aminobutyraldehyde dehydrogenase | H2O + NAD+ + 4-Aminobutanal -> NADH + 2 H+ + 4-Aminobutanoate | cytosol | 1.2.1.-, 1.2.1.19, 1.2.1.3 | (lp_0047) or (lp_3092) | -
Imidazole acetaldeyde dehydrogenase | NAD+ + H2O + Imidazole-4-acetaldehyde -> 2 H+ + NADH + Imidazole-4-acetate | cytosol | 1.2.1.3 | lp_0047 | -
Dihydroxyacetone kinase | Dihydroxyacetone + ATP C10H12N5O13P3 -> H+ + ADP C10H12N5O10P2 + Dihydroxyacetone phosphate | cytosol | 2.7.1.29 | (lp_1103) or (lp_0168) | -
Aldehyde dehydrogenase (indole-3-acetaldehyde, NAD) | NAD+ + Indole 3 acetaldehyde C10H9NO + H2O -> 2 H+ + NADH + Indole 3 acetate C10H8NO2 | cytosol | 1.2.1.3 | lp_0047 | -

Genes: lp_2060, lp_1842, lp_1628, lp_0047, lp_3092, lp_3051, lp_3485, lp_3534, lp_0025, lp_2757, lp_2890, lp_3266, lp_1968, lp_1150, lp_0329, lp_3662, lp_2873, lp_3054, lp_3403, lp_0395, lp_2913, lp_2235, lp_1103, lp_0168, lp_0370, lp_0834

Subsystem: map00561